L_salivarius (behzadk/ParaGEM): genome-scale metabolic model of an organism or community that the file does not name
File L_salivarius.xml in the GitHub repository behzadk/ParaGEM.

The model has 1139 reactions, 858 metabolites and 433 genes. Metabolites by compartment: cytosol 627, extracellular space 139, periplasm 92.
The model file names no subsystems; reactions are grouped by the subsystem or pathway that their identifiers have in BiGG, VMH, KEGG or MetaCyc, so a group may be only a fragment of its pathway.

Subsystems (reactions, genes):
- Exchange and demand reactions: 138, 0
- Cell Envelope Biosynthesis: 106, 33
- Transport: 79, 64
- Transport, Inner Membrane: 66, 19
- Cofactor and Prosthetic Group Biosynthesis: 66, 38
- Nucleotide Salvage Pathway: 65, 32
- Alternate Carbon Metabolism: 59, 45
- Glycerophospholipid metabolism: 56, 6
- Transport, extracellular: 43, 20
- Membrane Lipid Metabolism: 37, 10
- Transport, Outer Membrane Porin: 29, 1
- Purine and Pyrimidine Biosynthesis: 21, 20
- Methionine Metabolism: 21, 11
- Glycolysis / Gluconeogenesis: 21, 31
- Reactions with no subsystem: 16, 10
- Arginine and proline metabolism: 16, 10
- Oxidative Phosphorylation: 13, 10
- Inorganic Ion Transport and Metabolism: 13, 7
- Tyrosine, Tryptophan, and Phenylalanine Metabolism: 13, 3
- Cysteine Metabolism: 12, 10
- Threonine and Lysine Metabolism: 12, 11
- Lipids: 11, 2
- Pyruvate metabolism: 10, 8
- Nucleotides and nucleic acids: 9, 6
- Amino acids and related molecules: 9, 7
- Carbohydrates and related molecules: 9, 7
- Folate Metabolism: 9, 5
- Pentose phosphate pathway: 9, 11
- Glycine and Serine Metabolism: 8, 7
- Cell wall: 8, 4
- Valine, leucine, and isoleucine metabolism: 7, 2
- PHAs Metabolism: 6, 0
- Alanine and Aspartate Metabolism: 6, 8
- Sterol Biosynthesis: 6, 3
- Fatty acid synthesis: 6, 0
- Methylglyoxal Metabolism: 5, 5
- Tyrosine metabolism: 4, 0
- Murein Biosynthesis: 4, 5
- Murein Recycling: 4, 1
- Fatty Acid Metabolism: 4, 0
- Galactose metabolism: 4, 2
- Anaplerotic Reactions: 4, 4
- Nucleotide Metabolism: 3, 3
- Purine metabolism: 3, 2
- ATP-driven transport: 3, 4
- Starch and sucrose metabolism: 3, 3
- Butanoate metabolism: 3, 1
- Transport, Outer Membrane: 3, 1
- Membrane bioenergetics: 3, 4
- Pyrimidine metabolism: 3, 2
- Fructose and mannose metabolism: 3, 3
- Valine, leucine and isoleucine degradation: 3, 0
- Fatty Acid Degradation: 2, 0
- Amino Acid Metabolism: 2, 1
- Glycerolipid metabolism: 2, 2
- Glycine, serine and threonine metabolism: 2, 0
- Aromatic Compound degradation: 2, 1
- Polyprenyl Metabolism: 2, 1
- Citric Acid Cycle: 2, 1
- Glutamate metabolism: 2, 2
- Central Metabolism: 2, 1
- Vitamins and Cofactor Biosynthesis: 2, 1
- Biomass and maintenance functions: 2, 3
- TCA cycle: 2, 3
- Gluconeogenesis: 2, 1
- Pentose and glucuronate interconversions: 2, 0
- Glycine, serine, alanine, and threonine metabolism: 2, 1
- Ubiquinone and other terpenoid-quinone biosynthesis: 1, 0
- Carbohydrate Metabolism: 1, 1
- Alternate Carbon, Butanediol Metabolism: 1, 0
- Pyruvate Met: 1, 1
- Nucleotides: 1, 1
- Purine metabolism (De novo): 1, 2
- Stickland Reaction: 1, 1
- Redox Metabolism: 1, 1
- Cellulose Metabolism: 1, 0
- Other Amino Acid Metabolism: 1, 1
- Alternate Carbon and Nitrogen source, Amines and Polyamines Metabolism: 1, 1
- Tetrahydrobiopterin: 1, 1
- Fatty acid activation: 1, 0
- Phosphate and sulfur: 1, 0
- Teichoic acid biosynthesis: 1, 0
- One carbon pool by folate: 1, 0
- Putative Transporters: 1, 1
- Glyoxylate Metabolism: 1, 1
- Calvin cycle/Pentose phosphate pathway: 1, 0
- Inositol phosphate metabolism: 1, 0
- Wood Ljungadhl Pathway: 1, 0
- Nicotinate and nicotinamide metabolism: 1, 1
- Nitrogen metabolism: 1, 0
- Homogentisate Pathway: 1, 0
- Histidine metabolism: 1, 2
- Raffinose Metabolism: 1, 1
- Secondary transporters: 1, 0
- Glyoxylate and dicarboxylate metabolism: 1, 0
- Oxidoreduction of electron transfer metabolites: 1, 0
- Lipopolysaccharide biosynthesis: 1, 1
- Thiamine metabolism: 1, 0
- Sulfur metabolism: 1, 0
- Aminosugar metabolism: 1, 1
- UREA CYCLE: 1, 0
- Cofactor Metabolism: 1, 0

Biomass reaction Biomass reaction: 0.0002165 10-Formyltetrahydrofolate + 0.498716 L-Alanine + 0.0002165 S-Adenosyl-L-methionine + 0.28717 L-Arginine + 0.234029 L-Asparagine + 0.234029 L-Aspartate + 52.5472 ATP + 0.00505328 Calcium + 0.00505328 Chloride + 0.00055921 Coenzyme A + 9.70851e-05 Co2+ + 0.129616 CTP + 0.000688333 Cu2+ + 0.0889105 L-Cysteine + 0.0254033 DATP + 0.0262295 DCTP + 0.0262295 DGTP + 0.0254033 DTTP + 0.0002165 Flavin adenine dinucleotide oxidized + 0.00651927 Fe2+ + 0.00758041 Fe3+ + 0.255489 L-Glutamine + 0.255489 L-Glutamate + 0.59478 Glycine + 0.000970851 Glycerol teichoic acid n45 unlinked unsubstituted + 0.000970851 Glycerol teichoic acid n45 unlinked D ala substituted + 0.000970851 Glycerol teichoic acid n45 unlinked glucose substituted + 0.208826 GTP + 47.1848 H2O + 0.0919765 L-Histidine + 0.28206 L-Isoleucine + 0.189503 Potassium + 0.437399 L-Leucine + 4.85426e-05 Lipoteichoic acid n24 linked glucose substituted + 4.85426e-05 Lipoteichoic acid n24 linked N acetyl D glucosamine + 4.85426e-05 Lipoteichoic acid n24 linked D alanine substituted + 4.85426e-05 Lipoteichoic acid n24 linked unsubstituted + 0.333158 L-Lysine + 0.149206 L-Methionine + 0.00842213 Magnesium + 0.0002165 5,10-Methylenetetrahydrofolate + 0.000670858 Mn2+ + 9.70851e-05 Menaquinol 8 + 0.00177763 Nicotinamide adenine dinucleotide + 0.00043397 Nicotinamide adenine dinucleotide phosphate + 0.00970851 Peptidoglycan subunit of Bacillus subtilis + 0.179865 L-Phenylalanine + 0.214611 L-Proline + 0.0002165 Pyridoxal 5'-phosphate + 0.0002165 Riboflavin + 0.209502 L-Serine + 0.00421155 Sulfate + 0.0002165 5,6,7,8-Tetrahydrofolate + 0.0002165 Thiamine diphosphate + 0.246292 L-Threonine + 0.0551861 L-Tryptophan + 0.133876 L-Tyrosine + 0.139904 UTP + 0.410827 L-Valine + 0.00033106 Zinc => 52.3774 ADP + 52.3774 H+ + 52.3732 Phosphate + 0.751345 Diphosphate